Path2Models BMID000000141290: Chlorocyclohexane and chlorobenzene degradation
Organism: Ralstonia pickettii (strain 12D)
19 reactions and 19 genes.
The model assigns no subsystems; reactions are grouped by the KEGG pathway of their KEGG reaction, so a group may be only a fragment of its pathway. Arrows are two-way because the pipeline did not curate directions.

1. 4-carboxymethylenebut-2-en-4-olide lactonohydrolase, EC 3.1.1.45
   H2O + trans-dienelactone <=> H(+) + maleylacetate  (intracellular)
   Genes: Rpic12D_2040 or Rpic12D_4229 or MetaCyc_GH9Y_3309_MONOMER or MetaCyc_GH9Y_3432_MONOMER or MetaCyc_GH9Y_4292_MONOMER or MetaCyc_GH9Y_2078_MONOMER

2. 4-Carboxymethylenebut-2-en-4-olide lactonohydrolase, EC 3.1.1.45
   H2O + 4-carboxylatomethylenebut-2-en-4-olide <=> H(+) + maleylacetate  (intracellular)
   Genes: Rpic12D_2040 or Rpic12D_4229 or MetaCyc_GH9Y_3309_MONOMER or MetaCyc_GH9Y_3432_MONOMER or MetaCyc_GH9Y_4292_MONOMER or MetaCyc_GH9Y_2078_MONOMER

3. catechol:oxygen 1,2-oxidoreductase, EC 1.13.11.1
   2 H(+) + 2-chloro-cis,cis-muconate(2-) <=> 3-chlorocatechol + dioxygen  (intracellular)
   Genes: Rpic12D_1427

4. catechol:oxygen 1,2-oxidoreductase, EC 1.13.11.1
   H(+) + 2,3,5-trichloro-cis,cis-muconate(2-) <=> dioxygen + 3,4,6-trichlorocatechol  (intracellular)
   Genes: Rpic12D_1427

5. R05406, EC 1.13.11.2
   H(+) + 5-Chloro-2-hydroxymuconic semialdehyde <=> 4-chlorocatechol + dioxygen  (intracellular)
   Genes: Rpic12D_3548

6. R04258, EC 1.13.11.1
   2 H(+) + 3-chloro-cis,cis-muconate(2-) <=> 4-chlorocatechol + dioxygen  (intracellular)
   Genes: Rpic12D_1427

7. tetrachlorocatechol:oxygen 1,2-oxidoreductase, EC 1.13.11.1
   H(+) + tetrachloro-cis,cis-muconate(2-) <=> dioxygen + tetrachlorocatechol  (intracellular)
   Genes: Rpic12D_1427

8. phenol hydroxylase, EC 1.14.13.-
   H2O + phenol + NAD(+) <=> H(+) + NADH(2-) + benzene + dioxygen  (intracellular)
   Genes: Rpic12D_3550 or Rpic12D_3551 or Rpic12D_3552 or Rpic12D_3553 or Rpic12D_3554 or Rpic12D_3555

9. phenol hydroxylase, EC 1.14.13.-, 1.14.13.29, 1.14.13.7
   H(+) + NADH(2-) + phenol + dioxygen <=> catechol + H2O + NAD(+)  (intracellular)
   Genes: Rpic12D_3550 or Rpic12D_3551 or Rpic12D_3552 or Rpic12D_3553 or Rpic12D_3554 or Rpic12D_3555

10. 1,3,4,6-tetrachloro-1,4-cyclohexadiene chlorohydrolase, EC 3.8.1.5
   H2O + (3R,6R)-1,3,4,6-tetrachlorocyclohexa-1,4-diene <=> H(+) + 2,4,5-trichlorocyclohexa-2,5-dien-1-ol + Cl(-)  (intracellular)
   Genes: Rpic12D_3998

11. R05370, EC 3.8.1.5
   H2O + 2,4,5-trichlorocyclohexa-2,5-dien-1-ol <=> H(+) + Cl(-) + 2,5-dichloro-2,5-cyclohexadiene-1,4-diol  (intracellular)
   Genes: Rpic12D_3998

12. Chloroacetic acid halidohydrolase, EC 3.8.1.10, 3.8.1.2, 3.8.1.3, 3.8.1.9
   H(+) + glycolate + Cl(-) <=> chloroacetate + H2O  (intracellular)
   Genes: Rpic12D_0105 or Rpic12D_1301 or MetaCyc_GH9Y_1323_MONOMER

13. beta-hexachlorocyclohexane halidohydrolase, EC 3.8.1.5
   H2O + beta-hexachlorocyclohexane <=> H(+) + Cl(-) + beta-2,3,4,5,6-Pentachlorocyclohexanol  (intracellular)
   Genes: Rpic12D_3998

14. beta-2,3,4,5,6-Pentachlorocyclohexanol halidohydrolase, EC 3.8.1.5
   H2O + beta-2,3,4,5,6-Pentachlorocyclohexanol <=> H(+) + Cl(-) + beta-2,3,5,6-Tetrachloro-1,4-cyclohexanediol  (intracellular)
   Genes: Rpic12D_3998

15. R05390, EC 5.5.1.1
   H(+) + 3-chloro-cis,cis-muconate(2-) <=> CO(2) + Cl(-) + protoanemonin  (intracellular)
   Genes: Rpic12D_1425

16. Protoanemonin lactonohydrolase, EC 3.1.1.45
   H2O + protoanemonin <=> H(+) + cis-Acetylacrylate  (intracellular)
   Genes: Rpic12D_2040 or Rpic12D_4229

17. 4-carboxymethylenebut-2-en-4-olide lactonohydrolase, EC 3.1.1.45
   H2O + 2,5-dichloro-trans-dienelactone <=> H(+) + 2,5-dichloro-4-oxohex-2-enedioate(2-)  (intracellular)
   Genes: Rpic12D_2040 or Rpic12D_4229

18. R05511, EC 3.1.1.45
   H2O + cis-2-chloro-4-carboxylatomethylenebut-2-en-1,4-olide <=> H(+) + 2-chloromaleylacetate  (intracellular)
   Genes: Rpic12D_2040 or Rpic12D_4229

19. 2,3,5-trichlorodienelactone lactonohydrolase, EC 3.1.1.45
   H2O + 2,3,5-Trichlorodienelactone <=> H(+) + 2,3,5-trichloromaleylacetic acid  (intracellular)
   Genes: Rpic12D_2040 or Rpic12D_4229

Genes: Rpic12D_2040, Rpic12D_4229, MetaCyc_GH9Y_3309_MONOMER, MetaCyc_GH9Y_3432_MONOMER, MetaCyc_GH9Y_4292_MONOMER, MetaCyc_GH9Y_2078_MONOMER, Rpic12D_1427, Rpic12D_3998, Rpic12D_0105, Rpic12D_1301, MetaCyc_GH9Y_1323_MONOMER, Rpic12D_3548, Rpic12D_1425, Rpic12D_3550, Rpic12D_3551, Rpic12D_3552, Rpic12D_3553, Rpic12D_3554, Rpic12D_3555